AGORA2 Escherichia coli 10 0821: Reactions with no subsystem
Organism: Escherichia coli 10 0821
39 reactions and 21 genes.

- ADP [cytosol] + 4 H+ [periplasm] + phosphate [cytosol] => ATP [cytosol] + H2O [cytosol] + 3 H+ [cytosol]. ATP synthase (four protons for one ATP), periplasmatic, no gene assigned.
- 2 H+ [cytosol] + 0.5 O2 [cytosol] + Ubiquinol-8 [cytosol] => H2O [cytosol] + 2 H+ [periplasm] + Ubiquinone-8 [cytosol]. cytochrome oxidase bd (ubiquinol-8: 2 protons), periplasmatic, no gene assigned.
- Formate [cytosol] + 3 H+ [cytosol] + Ubiquinone-8 [cytosol] => CO2 [cytosol] + 2 H+ [periplasm] + Ubiquinol-8 [cytosol]. formate dehydrogenase (quinone-8: 2 protons), periplasmatic, no gene assigned.
- Reduced FMN + Isethionic acid + O2 => FMN + glycolaldehyde + H2O + H+ + Sulfite in the cytosol. FMNH2-dependent monooxygenase (EC 1.14.14.5), encoded by WP_000055981.1 or BD73_RS17635.
- Reduced FMN + methanesulfonate + O2 => formaldehyde + FMN + H2O + H+ + Sulfite in the cytosol. FMNH2-dependent monooxygenase (methanesulfonate) (EC 1.14.14.34, 1.14.14.5, 1.14.14.), encoded by WP_000055981.1 or BD73_RS17635.
- ethanesulfonate + Reduced FMN + O2 => Acetaldehyde + FMN + H2O + H+ + Sulfite in the cytosol. FMNH2-dependent monooxygenase (ethanesulfonate), encoded by WP_000055981.1 or BD73_RS17635.
- butanesulfonate + Reduced FMN + O2 => Butanal + FMN + H2O + H+ + Sulfite in the cytosol. FMNH2-dependent monooxygenase (butanesulfonate) (EC 1.14.14.5), encoded by WP_000055981.1 or BD73_RS17635.
- Reduced FMN + hexanesulfonate + O2 => FMN + H2O + H+ + hexanal + Sulfite in the cytosol. FMN-dependent monooxygenase (hexanesulfonate), encoded by BD73_RS17635 or WP_000055981.1.
- Reduced FMN + O2 + sulfoacetate => FMN + glyoxylate + H2O + H+ + Sulfite in the cytosol. FMNH2-dependent monooxygenase (sulfoacetate), encoded by BD73_RS17635 or WP_000055981.1.
- 2 Fe2+ + H+ + NAD+ <=> 2 Fe3+ + NADH in the cytosol. Fe2 NAD oxidoreductase, encoded by BD73_RS18260.
- 0.0079397 10-Formyltetrahydrofolate + 0.0079397 2-Demethylmenaquinone 8 + 0.0079397 5-Methyltetrahydrofolate + 0.0079397 acyl carrier protein + 0.0018061 Peptidoglycan polymer (n subunits) + 0.0079397 Adenosylcobalamin + 0.26756 L-alanine + 0.0079397 S-Adenosyl-L-methionine + 0.1934 L-arginine + 0.14833 L-asparagine + 0.14833 L-aspartate + 41.2914 ATP + 0.0079397 calcium(2+) + 0.0079397 Chloride + 0.0085871 cardiolipin (tetraoctadecanoyl, n-C18:0) + 0.0085871 cardiolipin (14-methyl-hexadecanoyl, anteiso-C17) + 0.0085871 cardiolipin (15-methyl-hexadecanoyl, iso-C17) + 0.0079397 CoA + 0.0079397 Co2+ + 0.025039 core oligosaccharide lipid A + 0.026124 CTP + 0.0079397 Cu2+ + 0.056954 L-cysteine + 0.013383 dATP + 0.01349 dCTP + 0.01349 dGTP + DNA replication + 0.013383 dTTP + 0.0079397 FAD + 0.0079397 Fe2+ + 0.0079397 Fe3+ + 0.261 L-glutamine + 0.261 L-glutamate + 0.40933 Glycine + 0.0079397 Reduced glutathione + 0.042403 GTP + 41.257 H+ + 0.081948 L-histidine + 0.27043 L-isoleucine + 0.0079397 potassium + 0.02504 KDO(2)-lipid IV(A) with laurate + 0.34746 L-leucine + 0.3237 L-lysine + 0.1135 L-methionine + 0.0079397 magnesium + 0.0079397 Mn2+ + 0.0079397 Menaquinone 8 + 0.0079397 NAD+ + 0.0079397 NADP+ + 0.0085871 phosphatidylethanolamine (dioctadecanoyl, n-C18:0) + 0.0085871 Phosphatidylethanolamine (14-methyl-hexadecanoyl, anteiso-C17) + 0.0085871 Phosphatidylethanolamine (15-methyl-hexadecanoyl, iso-C17) + 0.0085871 Phosphatidylglycerol (dioctadecanoyl, n-C18:0) + 0.0085871 Phosphatidylglycerol (14-methyl-hexadecanoyl, anteiso-C17) + 0.0085871 Phosphatidylglycerol (15-methyl-hexadecanoyl, iso-C17) + 0.17619 L-phenylalanine + 0.0079397 Protoheme + 0.16103 L-proline + Protein biosynthesis + 0.0079397 Putrescine + 0.0079397 Pyridoxal 5-phosphate + 0.0079397 Ubiquinone-8 + 0.0079397 Riboflavin + RNA transcription + 0.21675 L-serine + 0.0079397 Siroheme + 0.0079397 sulfate + 0.0079397 Spermidine + 0.0079397 5,6,7,8-Tetrahydrofolate + 0.0079397 Thiamine diphosphate + 0.18684 L-threonine + 0.054496 L-tryptophan + 0.11104 L-tyrosine + 0.0018061 Undecaprenyl diphosphate + 0.028225 UTP + 0.30772 L-valine + 0.0079397 Zinc => 0.0072242 Peptidoglycan polymer (n-1 subunits) + 41.257 ADP + 0.0079397 apoprotein + Produced biomass + 0.0079397 Cobinamide + 0.0079397 5,6-Dimethylbenzimidazole + 45.354 H2O + 41.2491 phosphate + 0.18489 Diphosphate in the cytosol. bio1, no gene assigned.
- H+ + NADH + Riboflavin => NAD+ + Reduced riboflavin in the cytosol. flavin reductase (NAD) (EC 1.5.1.36, 1.5.1.41), encoded by BD73_RS19670.
- Reduced ferredoxin + NADP+ => Oxidized ferredoxin + H+ + NADPH in the cytosol. frdo (EC 1.18.1.2), encoded by WP_001287046.1 or BD73_RS02485 or WP_000796310.1.
- Reduced ferredoxin => Oxidized ferredoxin + Hydrogen in the cytosol. hydrogen:ferredoxin oxidoreductase (EC 1.12.7.2), no gene assigned.
- Hydrogen [cytosol] + 2 H+ [cytosol] + Ubiquinone-8 [cytosol] => 2 H+ [periplasm] + Ubiquinol-8 [cytosol]. hydrogenase (ubiquinone-8: 2 protons), periplasmatic, no gene assigned.
- Hydrogen [cytosol] + 2 H+ [cytosol] + Menaquinone 8 [cytosol] => 2 H+ [periplasm] + Menaquinol 8 [cytosol]. Hydrogenase (menaquinone8: 2 protons), periplasmatic, no gene assigned.
- 4 H+ [cytosol] + Menaquinol 8 [cytosol] + 0.5 O2 [cytosol] => H2O [cytosol] + 4 H+ [periplasm] + Menaquinone 8 [cytosol]. Cytochrome oxidase, proton pump (Menaquinol), periplasmatic, no gene assigned.
- H+ + Menaquinone 8 + NADH => Menaquinol 8 + NAD+ in the cytosol. NADH dehydrogenase (menaquinone-8 & 0 protons) (EC 1.6.5.3), encoded by BD73_RS16075 or WP_001301763.1.
- 2 H+ [cytosol] + Menaquinol 8 [cytosol] + 0.5 O2 [cytosol] => H2O [cytosol] + 2 H+ [periplasm] + Menaquinone 8 [cytosol]. cytochrome oxidase bd (menaquinol-8: 2 protons), periplasmatic, no gene assigned.
- Dimethyl sulfoxide + Menaquinol 8 => Dimethyl sulfide + H2O + Menaquinone 8 in the cytosol. Dimethyl sulfoxide reductase (Menaquinol 8) (EC 1.8.5.3), encoded by (BD73_RS17830 or BD73_RS08885) and (BD73_RS08890 or BD73_RS17825) and (BD73_RS17820 or BD73_RS08895).
- Dimethyl sulfoxide [periplasm] + Menaquinol 8 [cytosol] => Dimethyl sulfide [periplasm] + H2O [periplasm] + Menaquinone 8 [cytosol]. Dimethyl sulfoxide reductase (Menaquinol), periplasmatic, no gene assigned.
- 2 H+ [periplasm] + 3 Menaquinol 8 [cytosol] + Nitrite [periplasm] => 2 H2O [periplasm] + 3 Menaquinone 8 [cytosol] + Ammonium [periplasm]. Ammonia-forming cytochrome c nitrite reductase, periplasmic (Menaquinol), periplasmatic, no gene assigned.
- 2 H+ [cytosol] + Menaquinol 8 [cytosol] + Nitrate [cytosol] => H2O [cytosol] + 2 H+ [periplasm] + Menaquinone 8 [cytosol] + Nitrite [cytosol]. Nitrate reductase (Menaquinol-8), periplasmatic, no gene assigned.
- 6 Ferricytochrome c + 2 H2O + Ammonium <=> 6 Ferrocytochrome C + 8 H+ + Nitrite in the cytosol. Cytochrome c nitrite reductase (EC 1.7.2.2), encoded by BD73_RS01605.
- Menaquinol 8 [cytosol] + Nitrate [periplasm] => H2O [periplasm] + Menaquinone 8 [cytosol] + Nitrite [periplasm]. Respiratory nitrate reductase, periplasmic (Menaquinol), periplasmatic, no gene assigned.
- 2 H+ [periplasm] + Nitrite [periplasm] + 3 Ubiquinol-8 [cytosol] => 2 H2O [periplasm] + Ammonium [periplasm] + 3 Ubiquinone-8 [cytosol]. Ammonia-forming cytochrome c nitrite reductase, periplasmic (Ubiquinol), periplasmatic, no gene assigned.
- H+ + Menaquinol 8 + Trimethylamine N-oxide => H2O + Menaquinone 8 + trimethylamine in the cytosol. Trimethylamine N-oxide reductase (menaquinol 8) (EC 1.6.6.9), encoded by (BD73_RS08890 or BD73_RS17825) and (BD73_RS08895 or BD73_RS17820) and (BD73_RS08885 or BD73_RS17830).
- H+ [periplasm] + Menaquinol 8 [cytosol] + Trimethylamine N-oxide [periplasm] => H2O [periplasm] + Menaquinone 8 [cytosol] + trimethylamine [periplasm]. Trimethylamine N-oxide reductase menaquinol 8 (extracellular) irreversible, periplasmatic, no gene assigned.
- 2-Demethylmenaquinol 8 [cytosol] + H+ [periplasm] + Trimethylamine N-oxide [periplasm] <=> 2-Demethylmenaquinone 8 [cytosol] + H2O [periplasm] + trimethylamine [periplasm]. Trimethylamine N-oxide reductase demethylmenaquinol 8 (extracellular), periplasmatic, no gene assigned.
- 2-Demethylmenaquinone 8 + Hydrogen => 2-Demethylmenaquinol 8 in the cytosol. Hydrogenase (Demethylmenaquinone-8: 2 protons) (EC 1.12.99.6), encoded by (BD73_RS06670 or BD73_RS17280) and (BD73_RS06685 or BD73_RS17275).
- 2-Demethylmenaquinol 8 + Dimethyl sulfoxide => 2-Demethylmenaquinone 8 + Dimethyl sulfide + H2O in the cytosol. Dimethyl sulfoxide reductase (Demethylmenaquinol 8) (EC 1.8.5.3), encoded by (BD73_RS17830 or BD73_RS08885) and (BD73_RS08895 or BD73_RS17820) and (BD73_RS17825 or BD73_RS08890).
- 2-Demethylmenaquinone 8 + H+ + NADH => 2-Demethylmenaquinol 8 + NAD+ in the cytosol. NADH dehydrogenase (demethylmenaquinone-8 & 0 protons) (EC 1.6.5.3), encoded by WP_001301763.1 or BD73_RS16075.
- 2-Demethylmenaquinol 8 [cytosol] + Dimethyl sulfoxide [periplasm] => 2-Demethylmenaquinone 8 [cytosol] + Dimethyl sulfide [periplasm] + H2O [periplasm]. Dimethyl sulfoxide reductase (2-demethylmenaquinone), periplasmatic, no gene assigned.
- 2-Demethylmenaquinol 8 + H+ + Trimethylamine N-oxide => 2-Demethylmenaquinone 8 + H2O + trimethylamine in the cytosol. Trimethylamine N-oxide reductase (demethylmenaquinol 8) (EC 1.6.6.9), encoded by (BD73_RS17820 or BD73_RS08895) and (BD73_RS17825 or BD73_RS08890) and (BD73_RS08885 or BD73_RS17830).
- H+ + NADH + Ubiquinone-8 => NAD+ + Ubiquinol-8 in the cytosol. NADH dehydrogenase (ubiquinone-8 ) (EC 1.6.5.3), encoded by BD73_RS16075 or WP_001301763.1.
- 4.5 H+ [cytosol] + NADH [cytosol] + Ubiquinone-8 [cytosol] => 3.5 H+ [periplasm] + NAD+ [cytosol] + Ubiquinol-8 [cytosol]. NADH dehydrogenase (ubiquinone-8 & 3.5 protons), periplasmatic, no gene assigned.
- 2 H+ [cytosol] + Nitrate [cytosol] + Ubiquinol-8 [cytosol] => H2O [cytosol] + 2 H+ [periplasm] + Nitrite [cytosol] + Ubiquinone-8 [cytosol]. Nitrate reductase (Ubiquinol-8), periplasmatic, no gene assigned.
- Nitrate [periplasm] + Ubiquinol-8 [cytosol] => H2O [periplasm] + Nitrite [periplasm] + Ubiquinone-8 [cytosol]. Respiratory nitrate reductase, periplasmic (Ubiquinol), periplasmatic, no gene assigned.
- Glycerol 3-phosphate + Chinone <=> Dihydroxyacetone phosphate + Hydroquinone in the cytosol. sn-glycerol 3-phosphate:quinone oxidoreductase, encoded by WP_000448121.1.